AGORA2 Acinetobacter baumannii ABNIH11: Lysine metabolism
Organism: Acinetobacter baumannii ABNIH11
10 reactions and 16 genes.

1. 4-hydroxy-tetrahydrodipicolinate synthase
   L-Aspartate 4-semialdehyde + Pyruvate ⇌ 4-hydroxy-tetrahydrodipicolinate + Water + proton  (cytosol)
   Genes: 1094475.3.1046.peg or 1094475.3.2109.peg or 1094475.3.2475.peg

2. 4-hydroxy-tetrahydrodipicolinate reductase
   4-hydroxy-tetrahydrodipicolinate + proton + Nicotinamide adenine dinucleotide - reduced ⇌ Water + Nicotinamide adenine dinucleotide + 2,3,4,5-Tetrahydrodipicolinate  (cytosol)
   Genes: 1094475.3.2498.peg

3. tetrahydrodipicolinate succinylase, EC 2.3.1.117
   Water + Succinyl-CoA + 2,3,4,5-Tetrahydrodipicolinate → Coenzyme A + N-Succinyl-2-L-amino-6-oxoheptanedioate  (cytosol)
   Genes: 1094475.3.2706.peg

4. succinyldiaminopimelate transaminase, EC 2.6.1.17
   2-Oxoglutarate + N-Succinyl-LL-2,6-diaminoheptanedioate ⇌ L-glutamate + N-Succinyl-2-L-amino-6-oxoheptanedioate  (cytosol)
   Genes: 1094475.3.1704_9.peg

5. Acetyl-L,L-diaminopimelate aminotransferase, EC 2.6.1.-
   2-Oxoglutarate + N6-Acetyl-LL-2,6-diaminoheptanedioate ⇌ N Acetyl L 2 amino 6 oxopimelate + L-glutamate  (cytosol)
   Genes: 1094475.3.1770.peg or 1094475.3.2241.peg or 1094475.3.2690.peg

6. N-acetyl-L,L-diaminopimelate deacetylase irreversible
   Water + N6-Acetyl-LL-2,6-diaminoheptanedioate → LL-2,6-Diaminoheptanedioate + Acetate  (cytosol)
   Genes: 1094475.3.688_17.peg

7. diaminopimelate epimerase, EC 5.1.1.7
   LL-2,6-Diaminoheptanedioate ⇌ meso-2,6-Diaminoheptanedioate  (cytosol)
   Genes: ABNIH11_RS24200

8. diaminopimelate decarboxylase, EC 4.1.1.20
   meso-2,6-Diaminoheptanedioate + proton → Carbon dioxide + L-lysine  (cytosol)
   Genes: 1094475.3.1325_21.peg or 1094475.3.1544_22.peg or 1094475.3.2026_22.peg

9. Lysine 2,3-aminomutase (EC 5.4.3.2)
   L-lysine ⇌ (3S)-3,6-Diaminohexanoate  (cytosol)
   Genes: ABNIH11_RS23275

10. succinyl-diaminopimelate desuccinylase, EC 3.5.1.18
   Water + N-Succinyl-LL-2,6-diaminoheptanedioate → LL-2,6-Diaminoheptanedioate + Succinate  (cytosol)
   Genes: 1094475.3.1359.peg